Organism: Homo sapiens
Category: Metabolic

Description:
A triglyceride (TG, triacylglycerol, TAG, or triacylglyceride) is an ester derived from glycerol and three fatty acids. Triglycerides are the main constituents of body fat in humans and other animals, as well as vegetable fat. They are also present in the blood to enable the bidirectional transference of adipose fat and blood glucose from the liver, and are a major component of human skin oils. (Wikipedia) De novo biosynthesis of triglycerides is also known as the phosphatidic acid pathway, and it is mainly associated with the liver and adipose tissue. All membrane-localized enzymes are coloured dark green in the image. First, dihydroxyacetone phosphate (or glycerone phosphate) from glycolysis is used by the cytosolic enzyme glycerol-3-phosphate dehydrogenase [NAD(+)] to synthesize sn-glycerol 3-phosphate. Second, the mitochondrial outer membrane enzyme glycerol-3-phosphate acyltransferase esterifies an acyl-group to the sn-1 position of sn-glycerol 3-phosphate to form 1-acyl-sn-glycerol 3-phosphate (lysophosphatidic acid or LPA). The next three steps are localized to the endoplasmic reticulum membrane. The enzyme 1-acyl-sn-glycerol-3-phosphate acyltransferase converts LPA into phosphatidic acid (1,2-diacyl-sn-glycerol 3-phosphate) by esterifying an acyl-group to the sn-2 position of the glycerol backbone. Next, magnesium-dependent phosphatidate phosphatase catalyzes the conversion of phosphatidic acid into diacylglycerol. Last, the enzyme diacylglycerol O-acyltransferase synthesizes triacylglycerol from diacylglycerol and a fatty acyl-CoA.

Proteins:
Glycerol-3-phosphate acyltransferase 1, mitochondrial (GPAM, Q9HCL2); Glycerol-3-phosphate dehydrogenase [NAD(+)], cytoplasmic (GPD1, P21695); 1-acyl-sn-glycerol-3-phosphate acyltransferase alpha (AGPAT1, Q99943); Diacylglycerol O-acyltransferase 1 (DGAT1, O75907); Phosphatidate phosphatase LPIN1 (LPIN1, Q14693)

Metabolites:
Adrenoyl-CoA; Clupanodonoyl-CoA; Coenzyme A; DG(22:4(7Z,10Z,13Z,16Z)/14:0/0:0); Dihydroxyacetone phosphate; Glycerol 3-phosphate; Hydrogen Ion; LPA(22:4(7Z,10Z,13Z,16Z)/0:0); NAD; NADH; PA(22:4(7Z,10Z,13Z,16Z)/14:0); Phosphate; TG(22:4(7Z,10Z,13Z,16Z)/14:0/22:5(7Z,10Z,13Z,16Z,19Z)); Tetradecanoyl-CoA; Water

Reactions:
1. NADH + Dihydroxyacetone phosphate + Hydrogen Ion => NAD + Glycerol 3-phosphate; enzyme: Glycerol-3-phosphate dehydrogenase [NAD(+)], cytoplasmic (GPD1)
2. Glycerol 3-phosphate + Adrenoyl-CoA => Coenzyme A + LPA(22:4(7Z,10Z,13Z,16Z)/0:0); enzyme: Glycerol-3-phosphate acyltransferase 1, mitochondrial (GPAM)
3. LPA(22:4(7Z,10Z,13Z,16Z)/0:0) + Tetradecanoyl-CoA => Coenzyme A + PA(22:4(7Z,10Z,13Z,16Z)/14:0); enzyme: 1-acyl-sn-glycerol-3-phosphate acyltransferase alpha (AGPAT1)
4. Water + PA(22:4(7Z,10Z,13Z,16Z)/14:0) => DG(22:4(7Z,10Z,13Z,16Z)/14:0/0:0) + Phosphate; enzyme: Phosphatidate phosphatase LPIN1 (LPIN1)
5. Clupanodonoyl-CoA + DG(22:4(7Z,10Z,13Z,16Z)/14:0/0:0) => Coenzyme A + TG(22:4(7Z,10Z,13Z,16Z)/14:0/22:5(7Z,10Z,13Z,16Z,19Z)); enzyme: Diacylglycerol O-acyltransferase 1 (DGAT1)

Linked pathways:
Glycolysis via Dihydroxyacetone phosphate

References:
PMID 18238778, PMID 21873652, PMID 16214399, PMID 8944226, PMID 24549054, PMID 7772607, PMID 14702039, PMID 17974005

Pathway: De Novo Triacylglycerol Biosynthesis TG(22:4(7Z,10Z,13Z,16Z)/14:0/22:5(7Z,10Z,13Z,16Z,19Z)) (SMP0025225, PW026100)